One subsystem of 698958.3 (emmamglass/bacterialvaginosis_interactions), a genome-scale metabolic model of Gardnerella pickettii 00703Bmash: 4 reactions and 4 genes.
The model file names no subsystems; reactions are grouped by the subsystem or pathway that their identifiers have in BiGG, VMH, KEGG or MetaCyc, so a group may be only a fragment of its pathway.
Gene identifiers with a prefix, such as ptt:VY86_02615, appear to be sequence matches in KEGG and can belong to other species.

1. Glyoxalase Ii, EC 3.1.2.6
   (R)-S-Lactoylglutathione + H2O <=> GSH + D-Lactate + H+  (cytosol)
   Genes: ptt:VY86_02615

2. NTP:pyruvate O2-phosphotransferase, EC 2.7.1.40
   NTP + Pyruvate <=> NDP + Phosphoenolpyruvate + H+  (cytosol)
   Genes: gvh:HMPREF9231_0596

3. Phosphoenolpyruvate Carboxylase, EC 4.1.1.31
   Phosphoenolpyruvate + H2O + CO2 <=> Oxaloacetate + Phosphate + H+  (cytosol)
   Genes: gvh:HMPREF9231_0029

4. Pyruvate Formate Lyase, EC 2.3.1.54
   CoA + Pyruvate <=> Acetyl-CoA + Formate  (cytosol)
   Genes: gvg:HMPREF0421_20633

Genes: gvh:HMPREF9231_0029, ptt:VY86_02615, gvh:HMPREF9231_0596, gvg:HMPREF0421_20633

Subsystem: Pyruvate metabolism